One subsystem of AGORA2 Helicobacter pylori Hp A 11, a genome-scale metabolic model of Helicobacter pylori Hp A 11, version 2.01: 6 reactions and 7 genes.
Reactions are grouped by the subsystem they have in other AGORA2 strains.

1. 3, 4-Dihydroxyphenylethyleneglycol:NAD+ Oxidoreductase, EC 1.1.1.1
   3,4-Dihydroxymandelaldehyde + H+ + NADH <=> 3,4-Dihydroxyphenylethyleneglycol + NAD+  (cytoplasm)
   Genes: HPHPA11_RS02830 or HPHPA11_RS09085

2. Arogenate dehydrogenase (NAD+), EC 1.3.1.43
   L-Arogenate + NAD+ <=> CO2 + NADH + L-tyrosine  (cytoplasm)
   Genes: 992035.3.1674_24.peg

3. Tyrosine Transaminase, EC 2.6.1.1, 2.6.1.5, 2.6.1.57, 2.6.1.9
   2-Oxoglutarate + L-tyrosine <=> 3-(4-hydroxyphenyl)pyruvate + L-glutamate  (cytoplasm)
   Genes: 992035.3.1071_21.peg

4. prephenate dehydrogenase, EC 1.3.1.12
   NAD+ + Prephenate => 3-(4-hydroxyphenyl)pyruvate + CO2 + NADH  (cytoplasm)
   Genes: 992035.3.1674_24.peg

5. PrephenateNADP+ oxidoreductase(decarboxylating), EC 1.3.1.13
   NADP+ + Prephenate => 3-(4-hydroxyphenyl)pyruvate + CO2 + NADPH  (cytoplasm)
   Genes: HPHPA11_RS10460 or WP_003017304.1

6. ATP:[protein]-L-tyrosine O-phosphotransferase (receptor-type)
   ATP + H+ + Protein tyrosine <=> Protein Tyrosine Phosphate + ADP  (cytoplasm)
   Genes: WP_003016539.1

Genes: HPHPA11_RS02830, HPHPA11_RS09085, 992035.3.1674_24.peg, HPHPA11_RS10460, WP_003017304.1, WP_003016539.1, 992035.3.1071_21.peg

Subsystem: Tyrosine metabolism